A KEGG organism pathway
Organism: Staphylococcus epidermidis SEI (Prokaryotes > Bacteria > Bacilli > Staphylococcus)
Genes are placed on KEGG's reference pathway by orthology. The organism may not use every step.

## Reactions
* D-Ribose 5-phosphate + D-Glyceraldehyde 3-phosphate + L-Glutamine => Pyridoxal phosphate. D-Ribose 5-phosphate + D-Glyceraldehyde 3-phosphate + L-Glutamine <=> Pyridoxal phosphate + L-Glutamate + 3 H2O + Orthophosphate (R10089, EC 4.3.3.6). Catalysed by pyridoxal 5'-phosphate synthase pdxS subunit: DP17_1592; pyridoxal 5'-phosphate synthase pdxT subunit: pdxT (DP17_1593).
* O-Phospho-4-hydroxy-L-threonine => 4-Hydroxy-L-threonine. O-Phospho-4-hydroxy-L-threonine + H2O <=> 4-Hydroxy-L-threonine + Orthophosphate (R05086, EC 4.2.3.1). Catalysed by threonine synthase: thrC (DP17_2335).
* Pyridoxal => Pyridoxal phosphate. ATP + Pyridoxal <=> ADP + Pyridoxal phosphate (R00174, EC 2.7.1.35). Catalysed by pyridoxine kinase: DP17_1655.
* Pyridoxine => Pyridoxine phosphate. ATP + Pyridoxine <=> ADP + Pyridoxine phosphate (R01909, EC 2.7.1.35). Catalysed by pyridoxine kinase: DP17_1655.
* Pyridoxamine => Pyridoxamine phosphate. ATP + Pyridoxamine <=> ADP + Pyridoxamine phosphate (R02493, EC 2.7.1.35). Catalysed by pyridoxine kinase: DP17_1655.

Name of this pathway: Vitamin B6 metabolism - Staphylococcus epidermidis SEI
KEGG pathway seps00750
Class: Metabolism > Metabolism of cofactors and vitamins

## Modules complete in this genome
* Pyridoxal phosphate biosynthesis, R5P + glyceraldehyde-3P + glutamine => pyridoxal-P (M00916)
